Pathway: Benzoate degradation - Streptococcus agalactiae 138P
KEGG pathway sagp00362
Organism: Streptococcus agalactiae 138P (Prokaryotes > Bacteria > Bacilli > Streptococcus)
Derived from the reference map by orthology, which does not show that the pathway is active here.
Class: Metabolism > Xenobiotics biodegradation and metabolism

Reactions:
* Catechol => 2-Hydroxymuconate semialdehyde. Catechol + Oxygen <=> 2-Hydroxymuconate semialdehyde (R00816, EC 1.13.11.2). Catalysed by catechol 2,3-dioxygenase: V193_08950.
* 2-Hydroxymuconate <=> gamma-Oxalocrotonate (R03966, EC 5.3.2.6). Catalysed by 4-oxalocrotonate tautomerase: V193_04940.
* 2-Carboxy-2,5-dihydro-5-oxofuran-2-acetate <=> 2-Oxo-2,3-dihydrofuran-5-acetate. 2-Carboxy-2,5-dihydro-5-oxofuran-2-acetate <=> 2-Oxo-2,3-dihydrofuran-5-acetate + CO2 (R03470, EC 4.1.1.44). Catalysed by 4-carboxymuconolactone decarboxylase: V193_02330.
* (S)-3-Hydroxybutanoyl-CoA => Acetoacetyl-CoA. (S)-3-Hydroxybutanoyl-CoA + NADP+ <=> Acetoacetyl-CoA + NADPH + H+ (R01976, EC 1.1.1.157). Catalysed by 3-hydroxybutyryl-CoA dehydrogenase: V193_07475.
* Acetoacetyl-CoA => Acetyl-CoA. 2 Acetyl-CoA <=> CoA + Acetoacetyl-CoA (R00238, EC 2.3.1.9). Catalysed by acetyl-CoA C-acetyltransferase: V193_02625.
* 3-Sulfocatechol => 2-Hydroxymuconate. 3-Sulfocatechol + Oxygen + H2O <=> 2-Hydroxymuconate + Sulfite (R07795, EC 1.13.11.2). Catalysed by catechol 2,3-dioxygenase: V193_08950.
